Degradation of aromatic compounds - Azospirillum oryzae
KEGG pathway aoz01220
Organism: Azospirillum oryzae (Prokaryotes > Bacteria > Alphaproteobacteria > Azospirillum)
Genes are placed on KEGG's reference pathway by orthology. The organism may not use every step.
Only part of this genome's gene assignments is listed here.
Class: Pathway map

## Reactions
- 2-Hydroxymuconate <=> gamma-Oxalocrotonate (R03966, EC 5.3.2.6). Catalysed by 4-oxalocrotonate tautomerase: HUE56_16990.
- 2-Hydroxy-2,4-pentadienoate => 4-Hydroxy-2-oxopentanoate. 2-Hydroxy-2,4-pentadienoate + H2O <=> 4-Hydroxy-2-oxopentanoate (R02601, EC 4.2.1.80). Catalysed by 2-keto-4-pentenoate hydratase: HUE56_23380, HUE56_24145.
- Acetaldehyde => Acetyl-CoA. Acetaldehyde + CoA + NAD+ <=> Acetyl-CoA + NADH + H+ (R00228, EC 1.2.1.10). Catalysed by acetaldehyde dehydrogenase / alcohol dehydrogenase: adhE (HUE56_25325).
- 2-Hydroxy-5-methyl-cis,cis-muconate <=> 2-Oxo-5-methyl-cis-muconate (R05389, EC 5.3.2.6). Catalysed by 4-oxalocrotonate tautomerase: HUE56_16990.
- trans-3-Hydroxycinnamate => trans-2,3-Dihydroxycinnamate. trans-3-Hydroxycinnamate + Oxygen + NADH + H+ <=> trans-2,3-Dihydroxycinnamate + H2O + NAD+ (R06787, EC 1.14.13.127). Catalysed by 3-(3-hydroxy-phenyl)propionate hydroxylase: HUE56_12275.
- 2-Oxo-2,3-dihydrofuran-5-acetate => 3-Oxoadipate. 2-Oxo-2,3-dihydrofuran-5-acetate + H2O <=> 3-Oxoadipate (R02991, EC 3.1.1.24). Catalysed by 3-oxoadipate enol-lactonase: pcaD (HUE56_05655).
- 3,4-Dihydroxybenzoate => 3-Carboxy-cis,cis-muconate. 3,4-Dihydroxybenzoate + Oxygen <=> 3-Carboxy-cis,cis-muconate (R01631, EC 1.13.11.3). Catalysed by protocatechuate 3,4-dioxygenase, alpha subunit: pcaG (HUE56_05675); protocatechuate 3,4-dioxygenase, beta subunit: pcaH (HUE56_05670).
- 3-Carboxy-cis,cis-muconate => 2-Carboxy-2,5-dihydro-5-oxofuran-2-acetate. 2-Carboxy-2,5-dihydro-5-oxofuran-2-acetate <=> 3-Carboxy-cis,cis-muconate (R03307, EC 5.5.1.2). Catalysed by 3-carboxy-cis,cis-muconate cycloisomerase: HUE56_05665.
- 2-Carboxy-2,5-dihydro-5-oxofuran-2-acetate => 2-Oxo-2,3-dihydrofuran-5-acetate. 2-Carboxy-2,5-dihydro-5-oxofuran-2-acetate <=> 2-Oxo-2,3-dihydrofuran-5-acetate + CO2 (R03470, EC 4.1.1.44). Catalysed by 4-carboxymuconolactone decarboxylase: pcaC (HUE56_05660), HUE56_08235.
- 4-Hydroxybenzoate => 3,4-Dihydroxybenzoate. 4-Hydroxybenzoate + Oxygen + NADPH + H+ <=> 3,4-Dihydroxybenzoate + NADP+ + H2O (R01298, EC 1.14.13.2). Catalysed by p-hydroxybenzoate 3-monooxygenase: pobA (HUE56_05005).
- Phenol => 4-Hydroxybenzoate. 4-Hydroxybenzoate <=> Phenol + CO2 (R01238, EC 4.1.1.61). Catalysed by flavin prenyltransferase: HUE56_15840, HUE56_25765.
- epsilon-Caprolactone => 6-Hydroxyhexanoic acid. epsilon-Caprolactone + H2O <=> 6-Hydroxyhexanoic acid (R03751, EC 3.1.1.17). Catalysed by gluconolactonase: HUE56_26190.
- 2-Chloromaleylacetate => 2-Maleylacetate. 2-Chloromaleylacetate + NADH <=> 2-Maleylacetate + NAD+ + Cl- (R05355, EC 1.3.1.32). Catalysed by maleylacetate reductase: HUE56_29085.
- 3-(3-Hydroxyphenyl)propanoic acid => 3-(2,3-Dihydroxyphenyl)propanoate. 3-(3-Hydroxyphenyl)propanoic acid + Oxygen + NADH + H+ <=> 3-(2,3-Dihydroxyphenyl)propanoate + H2O + NAD+ (R06786, EC 1.14.13.127). Catalysed by 3-(3-hydroxy-phenyl)propionate hydroxylase: HUE56_12275.
- 1-Hydroxymethylnaphthalene => 1-Naphthaldehyde. 1-Hydroxymethylnaphthalene + NAD+ <=> 1-Naphthaldehyde + NADH + H+ (R06917, EC 1.1.1.1). Catalysed by alcohol dehydrogenase: HUE56_01345; S-(hydroxymethyl)glutathione dehydrogenase / alcohol dehydrogenase: HUE56_02875; acetaldehyde dehydrogenase / alcohol dehydrogenase: adhE.
- (2-Naphthyl)methanol => 2-Naphthaldehyde. (2-Naphthyl)methanol + NAD+ <=> 2-Naphthaldehyde + NADH + H+ (R06927, EC 1.1.1.1). Catalysed by alcohol dehydrogenase: HUE56_01345; S-(hydroxymethyl)glutathione dehydrogenase / alcohol dehydrogenase: HUE56_02875; acetaldehyde dehydrogenase / alcohol dehydrogenase: adhE.
- 2-Bromomaleylacetate => 2-Maleylacetate. 2-Bromomaleylacetate + NADH + H+ <=> 2-Maleylacetate + NAD+ + Bromide (R07781, EC 1.3.1.32). Catalysed by maleylacetate reductase: HUE56_29085.
